Pathway: Base excision repair - Streptococcus parasanguinis FW213
KEGG pathway scf03410
Organism: Streptococcus parasanguinis FW213 (Prokaryotes > Bacteria > Bacilli > Streptococcus)
Genes are placed on KEGG's reference pathway by orthology. The organism may not use every step.
Class: Genetic Information Processing > Replication and repair

Genes
Spaf_0678: endonuclease III [K10773; EC 3.2.2.-, 4.2.99.18]
Spaf_0956: uracil-DNA glycosylase [K03648; EC 3.2.2.27]
Spaf_0995: A/G-specific adenine glycosylase [K03575; EC 3.2.2.31]
mutM (Spaf_1503): formamidopyrimidine-DNA glycosylase [K10563; EC 3.2.2.23, 4.2.99.18]
Spaf_2033: DNA-3-methyladenine glycosylase I [K01246; EC 3.2.2.20]
Spaf_0681: exodeoxyribonuclease III [K01142; EC 3.1.11.2]
polA (Spaf_0114): DNA polymerase I [K02335; EC 2.7.7.7]
recJ (Spaf_1365): single-stranded-DNA-specific exonuclease RecJ [K07462; EC 3.1.-.-]
ligA (Spaf_0854): DNA ligase [K01972; EC 6.5.1.2]
